De Novo Triacylglycerol Biosynthesis TG(21:0/i-19:0/i-20:0) (SMP0035891, PW036793)

Organism: Homo sapiens
Category: Metabolite Pathway / Metabolic

Description:
A triglyceride (TG, triacylglycerol, TAG, or triacylglyceride) is an ester derived from glycerol and three fatty acids. Triglycerides are the main constituents of body fat in humans and other animals, as well as vegetable fat. They are also present in the blood to enable the bidirectional transference of adipose fat and blood glucose from the liver, and are a major component of human skin oils. (Wikipedia) De novo biosynthesis of triglycerides is also known as the phosphatidic acid pathway, and it is mainly associated with the liver and adipose tissue. All membrane-localized enzymes are coloured dark green in the image. First, dihydroxyacetone phosphate (or glycerone phosphate) from glycolysis is used by the cytosolic enzyme glycerol-3-phosphate dehydrogenase [NAD(+)] to synthesize sn-glycerol 3-phosphate. Second, the mitochondrial outer membrane enzyme glycerol-3-phosphate acyltransferase esterifies an acyl-group to the sn-1 position of sn-glycerol 3-phosphate to form 1-acyl-sn-glycerol 3-phosphate (lysophosphatidic acid or LPA). The next three steps are localized to the endoplasmic reticulum membrane. The enzyme 1-acyl-sn-glycerol-3-phosphate acyltransferase converts LPA into phosphatidic acid (1,2-diacyl-sn-glycerol 3-phosphate) by esterifying an acyl-group to the sn-2 position of the glycerol backbone. Next, magnesium-dependent phosphatidate phosphatase catalyzes the conversion of phosphatidic acid into diacylglycerol. Last, the enzyme diacylglycerol O-acyltransferase synthesizes triacylglycerol from diacylglycerol and a fatty acyl-CoA.

Steps:
1. NADH + Dihydroxyacetone phosphate + Hydrogen Ion => NAD + Glycerol 3-phosphate; catalysed by Glycerol-3-phosphate dehydrogenase [NAD(+)], cytoplasmic (GPD1)
2. Heneicosanoyl-CoA + Glycerol 3-phosphate => Coenzyme A + LPA(21:0/0:0); catalysed by Glycerol-3-phosphate acyltransferase 1, mitochondrial (GPAM)
3. LPA(21:0/0:0) + Isononadecanoyl-CoA => Coenzyme A + PA(21:0/i-19:0); catalysed by 1-acyl-sn-glycerol-3-phosphate acyltransferase alpha (AGPAT1)
4. Water + PA(21:0/i-19:0) => DG(21:0/i-19:0/0:0) + Phosphate; catalysed by Phosphatidate phosphatase LPIN1 (LPIN1)
5. DG(21:0/i-19:0/0:0) + Isoeicosanoyl-CoA => Coenzyme A + TG(21:0/i-19:0/i-20:0); catalysed by Diacylglycerol O-acyltransferase 1 (DGAT1)

Linked pathways:
Glycolysis via Dihydroxyacetone phosphate

Proteins:
Glycerol-3-phosphate acyltransferase 1, mitochondrial (GPAM, Q9HCL2); Glycerol-3-phosphate dehydrogenase [NAD(+)], cytoplasmic (GPD1, P21695); 1-acyl-sn-glycerol-3-phosphate acyltransferase alpha (AGPAT1, Q99943); Diacylglycerol O-acyltransferase 1 (DGAT1, O75907); Phosphatidate phosphatase LPIN1 (LPIN1, Q14693)

Metabolites:
Coenzyme A; DG(21:0/i-19:0/0:0); Dihydroxyacetone phosphate; Glycerol 3-phosphate; Heneicosanoyl-CoA; Hydrogen Ion; Isoeicosanoyl-CoA; Isononadecanoyl-CoA; LPA(21:0/0:0); NAD; NADH; PA(21:0/i-19:0); Phosphate; TG(21:0/i-19:0/i-20:0); Water

References:
PMID 18238778, PMID 21873652, PMID 16214399, PMID 8944226, PMID 24549054, PMID 7772607, PMID 14702039, PMID 17974005